RA4 (SystemsBioinformatics/pub-data): Steroid hormone biosynthesis
Organism: Pseudomonas putida KT2440
11 reactions and 20 genes.

- NAD+ + Testosterone <-> NADH + H+ + Androstenedione in the system. testosterone:NAD+ 17-oxidoreductase (EC 1.1.1.51, 1.1.1.239), encoded by PP_2002 or PP_1708.
- NADP+ + Testosterone <-> NADPH + H+ + Androstenedione in the system. testosterone:NADP+ 17-oxidoreductase (EC 1.1.1.51, 1.1.1.64), encoded by PP_2002 or PP_1708.
- NAD+ + Estradiol-17beta <-> NADH + H+ + Estrone in the system. Estradiol-17beta:NAD+ 17-oxidoreductase (EC 1.1.1.51, 1.1.1.62), encoded by PP_2002 or PP_1708.
- NADP+ + Estradiol-17beta <-> NADPH + H+ + Estrone in the system. Estradiol-17beta:NADP+ 17-oxidoreductase (EC 1.1.1.51, 1.1.1.62), encoded by PP_2002 or PP_1708.
- NADH + H+ + Dehydroepiandrosterone -> NAD+ + Androstenediol in the system. Androst-5-ene-3beta,17beta-diol:NAD+ oxidoreductase (EC 1.1.1.51), encoded by PP_2002 or PP_1708.
- NADPH + H+ + Dehydroepiandrosterone -> NADP+ + Androstenediol in the system. Androst-5-ene-3beta,17beta-diol:NADP+ oxidoreductase (EC 1.1.1.51), encoded by PP_2002 or PP_1708.
- H2O + Estrone 3-sulfate -> Sulfate + Estrone in the system. Estrone 3-sulfate sulfohydrolase (EC 3.1.6.1), encoded by PP_3352 or PP_0077.
- NADH + H+ + Tetrahydrocortisone -> NAD+ + Cortolone in the system. Cortolone:NAD+ oxidoreductase (EC 1.1.1.53), encoded by PP_1946 or PP_1852 or PP_1953 or PP_3926 or PP_3073 or PP_2784 or PP_1817 or PP_2002 or PP_1951 or PP_2214 or PP_2175 or PP_1745 or PP_3972 or PP_1763 or PP_1274 or PP_2737 or PP_2711.
- NADH + H+ + Urocortisol -> NAD+ + Cortol in the system. Cortol:NAD+ oxidoreductase (EC 1.1.1.53), encoded by PP_1946 or PP_1852 or PP_1953 or PP_3926 or PP_3073 or PP_2784 or PP_1817 or PP_2002 or PP_1951 or PP_2214 or PP_2175 or PP_1745 or PP_3972 or PP_1763 or PP_1274 or PP_2737 or PP_2711.
- NADH + H+ + 3alpha,21-Dihydroxy-5beta-pregnane-11,20-dione -> NAD+ + 3alpha,20alpha,21-Trihydroxy-5beta-pregnan-11-one in the system. 3alpha,20alpha,21-Trihydroxy-5beta-pregnane-11-one:NAD+ oxidoreductase (EC 1.1.1.53), encoded by PP_1946 or PP_1852 or PP_1953 or PP_3926 or PP_3073 or PP_2784 or PP_1817 or PP_2002 or PP_1951 or PP_2214 or PP_2175 or PP_1745 or PP_3972 or PP_1763 or PP_1274 or PP_2737 or PP_2711.
- NAD+ + Pregnanediol <-> NADH + H+ + Pregnanolone in the system. Pregnanediol:NAD+ oxidoreductase (EC 1.1.1.53), encoded by PP_1946 or PP_1852 or PP_1953 or PP_3926 or PP_3073 or PP_2784 or PP_1817 or PP_2002 or PP_1951 or PP_2214 or PP_2175 or PP_1745 or PP_3972 or PP_1763 or PP_1274 or PP_2737 or PP_2711.